1244529.3 (emmamglass/PATHGENN): Terpenoid backbone biosynthesis
Organism: Campylobacter fetus subsp. testudinum Sp3
11 reactions and 9 genes.
The model file names no subsystems; reactions are grouped by the subsystem or pathway that their identifiers have in BiGG, VMH, KEGG or MetaCyc, so a group may be only a fragment of its pathway.
Gene identifiers with a prefix, such as camp:CFT03427_0973, appear to be sequence matches in KEGG and can belong to other species.

1. (E)-4-hydroxy-3-methylbut-2-en-1-yl-diphosphate:oxidized ferredoxin (rxn32619_c), EC 1.17.7.1
   2-C-methyl-D-erythritol2-4-cyclodiphosphate + 2 Reducedferredoxin + 2 H+ <-> 1-Hydroxy-2-methyl-2-butenyl 4-diphosphate + 2 Oxidizedferredoxin + H2O  (cytosol)
   Genes: camp:CFT03427_0973

2. (E)-4-hydroxy-3-methylbut-2-en-1-yl diphosphate reductase (rxn26481_c), EC 1.17.1.2
   NADH + H+ + 1-Hydroxy-2-methyl-2-butenyl 4-diphosphate -> H2O + NAD + DMAPP  (cytosol)
   Genes: thep:DYI95_005535 or camp:CFT03427_1228

3. (2E,6E)-farnesyl diphosphate synthetase (rxn38135_c), EC 2.5.1.1
   DMAPP + Isopentenyldiphosphate -> PPi + H+ + Geranyldiphosphate  (cytosol)
   Genes: camp:CFT03427_0069

4. (2E,6E)-farnesyl diphosphate synthase (rxn38104_c), EC 2.5.1.10
   Isopentenyldiphosphate + Geranyldiphosphate -> Farnesyldiphosphate + PPi + H+  (cytosol)
   Genes: camp:CFT03427_0069

5. Trans,Trans-Farnesyl-Diphosphate:Isopentenyl-Diphosphate Farnesyltranstransferase (rxn38099_c), EC 2.5.1.29
   Isopentenyldiphosphate + Farnesyldiphosphate -> Geranylgeranyl diphosphate + PPi + H+  (cytosol)
   Genes: camp:CFT03427_0069

6. (2E,6E)-Farnesyl-Diphosphate:Isopentenyl-Diphosphate Farnesyltranstransferase (Adding 5 Isopentenyl Units) (rxn09037_c), EC 2.5.1.90
   5 Isopentenyldiphosphate + Farnesyldiphosphate -> 5 PPi + 5 H+ + Farnesylfarnesylgeraniol  (cytosol)
   Genes: camp:CFT03427_0678

7. (E)-4-hydroxy-3-methylbut-2-en-1-yl diphosphate reductase (rxn19956_c), EC 1.17.1.2
   NADPH + H+ + 1-Hydroxy-2-methyl-2-butenyl 4-diphosphate -> H2O + NADP + Isopentenyldiphosphate  (cytosol)
   Genes: thep:DYI95_005535 or camp:CFT03427_1228

8. Di-Trans,Poly-Cis-Decaprenyl-Diphosphate:Isopentenyl-Diphosphate (rxn32376_c), EC 2.5.1.31
   trans,trans,cis-Geranylgeranyl diphosphate + 7 Isopentenyldiphosphate -> 7 PPi + 7 H+ + Bactoprenyl diphosphate  (cytosol)
   Genes: camp:CFT03427_0739

9. Cdp-Me Kinase (rxn27525_c), EC 2.7.1.148
   4--cytidine5-diphospho-2-C-methyl-D-erythritol + ATP <-> 2-phospho-4--cytidine5-diphospho-2-C-methyl-D-erythritol + ADP + H+  (cytosol)
   Genes: camp:CFT03427_0703

10. 2-C-methyl-D-erythritol 2,4-cyclodiphosphate synthase (rxn28646_c), EC 4.6.1.12
   CMP + 2-C-methyl-D-erythritol2-4-cyclodiphosphate -> 2-phospho-4--cytidine5-diphospho-2-C-methyl-D-erythritol  (cytosol)
   Genes: camp:CFT03427_0418

11. 1-Deoxy-D-xylulose-5-phosphate isomeroreductase (rxn19646_c), EC 1.1.1.267
   2-C-methyl-D-erythritol4-phosphate + NADP <-> NADPH + H+ + 1-deoxy-D-xylulose5-phosphate  (cytosol)
   Genes: camp:CFT03427_0219